One subsystem of GCA_000828055.2 (dienerlab/2026_strain_course), a genome-scale metabolic model of an organism or community that the file does not name: 8 reactions and 5 genes.

1. Cytidine aminohydrolase, EC 3.5.4.5
   H2O + H+ + Cytidine → NH3 + Uridine  (cytosol)
   Genes: CP010523_2_1546

2. Uridine:phosphate alpha-D-ribosyltransferase, EC 2.4.2.2, 2.4.2.4
   Phosphate + Uridine ⇌ Uracil + Ribose 1-phosphate  (cytosol)
   Genes: CP010523_2_4398 or CP010523_2_4897

3. deoxyuridine:orthophosphate 2-deoxy-D-ribosyltransferase, EC 2.4.2.2, 2.4.2.4
   Phosphate + Deoxyuridine ⇌ Uracil + deoxyribose-1-phosphate  (cytosol)
   Genes: CP010523_2_1203 or CP010523_2_4396 or CP010523_2_4398

4. Cytidine:orthophosphate alpha-D-ribosyltransferase, EC 2.4.2.2, 2.4.2.4
   Phosphate + Cytidine ⇌ Cytosine + Ribose 1-phosphate  (cytosol)
   Genes: CP010523_2_4398 or CP010523_2_4897

5. 5-fluorouridine:phosphate alpha-D-ribosyltransferase, EC 2.4.2.3, 2.4.2.2
   Ribose 1-phosphate + 5-FU ⇌ Phosphate + 5-Fluorouridine  (cytosol)
   Genes: CP010523_2_4398 or CP010523_2_4897

6. Pyrimidine-nucleoside:orthophosphate alpha-D-ribosyltransferase, EC 2.4.2.2, 2.4.2.4
   Phosphate + N-D-Ribosylpyrimidine → H+ + Ribose 1-phosphate + Pyrimidine  (cytosol)
   Genes: CP010523_2_4398 or CP010523_2_4897

7. Deoxycytidine aminohydrolase, EC 3.5.4.5
   H2O + H+ + Deoxycytidine → NH3 + Deoxyuridine  (cytosol)
   Genes: CP010523_2_1546

8. 5'-deoxy-5-fluorocytidine aminohydrolase, EC 3.5.4.5
   H2O + H+ + 5'-Deoxy-5-fluorocytidine → NH3 + Doxifluridine  (cytosol)
   Genes: CP010523_2_1546

Genes: CP010523_2_4398, CP010523_2_4897, CP010523_2_1546, CP010523_2_1203, CP010523_2_4396

Subsystem: pyrimidine ribonucleosides degradation